Pathway: Flagellar assembly - Yersinia pseudotuberculosis PA3606
KEGG pathway ypf02040
Organism: Yersinia pseudotuberculosis PA3606 (Prokaryotes > Bacteria > Enterobacteria > Yersinia)
Derived from the reference map by orthology, which does not show that the pathway is active here.
Class: Cellular Processes > Cell motility

Genes:
fliE (BZ19_1132): flagellar hook-basal body complex protein FliE [K02408]
fliE (BZ19_2754): flagellar hook-basal body complex protein FliE [K02408]
fliF (BZ19_1131): flagellar M-ring protein FliF [K02409]
fliF (BZ19_2753): flagellar M-ring protein FliF [K02409]
fliG (BZ19_1130): flagellar motor switch protein FliG [K02410]
BZ19_2752: fliG middle domain protein [K02410]
BZ19_1129: flagellar assembly FliH family protein [K02411]
BZ19_2751: hypothetical protein [K02411]
fliI (BZ19_1128): flagellar protein export ATPase FliI [K02412; EC 7.4.2.8]
BZ19_2750: ATPase, FliI/YscN family protein [K02412; EC 7.4.2.8]
fliJ (BZ19_1127): flagellar export protein FliJ [K02413]
BZ19_1126: flagellar hook-length control FliK family protein [K02414]
BZ19_2726: flagellar hook-length control FliK family protein [K02414]
BZ19_1125: flagellar basal body-associated FliL family protein [K02415]
BZ19_2725: flagellar basal body-associated FliL family protein [K02415]
fliM (BZ19_1124): flagellar motor switch protein FliM [K02416]
BZ19_2756: surface presentation of antigens family protein [K02416]
fliN (BZ19_1123): flagellar motor switch protein FliN [K02417]
fliN (BZ19_2757): flagellar motor switch protein FliN [K02417]
fliO (BZ19_1122): flagellar biosynthetic protein FliO [K02418]
fliP (BZ19_1121): flagellar biosynthetic protein FliP [K02419]
fliP (BZ19_2758): flagellar biosynthetic protein FliP [K02419]
fliQ (BZ19_1120): flagellar biosynthetic protein FliQ [K02420]
fliQ (BZ19_2759): flagellar biosynthetic protein FliQ [K02420]
fliR (BZ19_1119): flagellar biosynthetic protein FliR [K02421]
fliR (BZ19_2760): flagellar biosynthetic protein FliR [K02421]
BZ19_1095: flagellar FlhE family protein [K03516]
flhA (BZ19_1094): flagellar biosynthesis protein FlhA [K02400]
BZ19_2762: FHIPEP family protein [K02400]
flhB (BZ19_1093): flagellar biosynthetic protein FlhB [K02401]
flhB (BZ19_2761): flagellar biosynthetic protein FlhB [K02401]
flgA (BZ19_1099): flagella basal body P-ring formation protein FlgA [K02386]
flgA (BZ19_2746): flagella basal body P-ring formation protein FlgA [K02386]
flgB (BZ19_1100): flagellar basal-body rod protein FlgB [K02387]
flgB (BZ19_2745): flagellar basal-body rod protein FlgB [K02387]
flgC (BZ19_1101): flagellar basal-body rod protein FlgC [K02388]
flgC (BZ19_2744): flagellar basal-body rod protein FlgC [K02388]
flgD (BZ19_1102): basal-body rod modification protein flgD [K02389]
BZ19_2743: hypothetical protein [K02389]
BZ19_1103: flagellar hook-basal body family protein [K02390]
BZ19_2742: flagellar hook-basal body family protein [K02390]
flgF (BZ19_1104): flagellar basal-body rod protein FlgF [K02391]
flgF (BZ19_2741): flagellar basal-body rod protein FlgF [K02391]
flgG (BZ19_1105): flagellar basal-body rod protein FlgG [K02392]
flgG (BZ19_2740): flagellar basal-body rod protein FlgG [K02392]
BZ19_1106: flagellar L-ring family protein [K02393]
BZ19_2739: flagellar L-ring family protein [K02393]
BZ19_1107: flagellar P-ring family protein [K02394]
BZ19_2738: flagellar P-ring family protein [K02394]
flgJ (BZ19_1108): flagellar rod assembly protein/muramidase FlgJ [K02395]
BZ19_2737: rod binding family protein [K02395]
flgK (BZ19_1109): flagellar hook-associated protein FlgK [K02396]
flgK (BZ19_2736): flagellar hook-associated protein FlgK [K02396]
flgL (BZ19_1110): flagellar hook-associated protein 3 [K02397]
flgL (BZ19_2735): flagellar hook-associated protein 3 [K02397]
BZ19_2730: hypothetical protein [K02406]
BZ19_2731: hypothetical protein [K02406]
BZ19_1141: hypothetical protein [K02406]
BZ19_2729: flagellar hook-associated family protein [K02407]
fliD (BZ19_1140): flagellar hook-associated protein 2 [K02407]
fliS (BZ19_2728): flagellar protein FliS [K02422]
fliS (BZ19_1139): flagellar protein FliS [K02422]
fliT (BZ19_1138): flagellar protein FliT [K02423]
motA (BZ19_2723): flagellar motor stator protein MotA [K02556]
motA (BZ19_1774): flagellar motor stator protein MotA [K02556]
BZ19_2722: membrane MotB of proton-channel complex MotA/MotB family protein [K02557]
motB (BZ19_1773): motility protein B [K02557]
flgM (BZ19_1098): flagellar biosynthesis anti-sigma factor FlgM [K02398]
flgM (BZ19_2747): flagellar biosynthesis anti-sigma factor FlgM [K02398]
BZ19_1097: flgN family protein [K02399]
BZ19_2748: flgN family protein [K02399]
BZ19_1145: bacterial extracellular solute-binding s, 3 family protein [K02424]
fliZ (BZ19_1143): flagellar regulatory protein FliZ [K02425]
rpoD (BZ19_2830): RNA polymerase sigma factor RpoD [K03086]
BZ19_1776: flagellar transcriptional activator family protein [K02403]
BZ19_1775: flagellar transcriptional activator family protein [K02402]
rpoN (BZ19_2985): RNA polymerase sigma-54 factor [K03092]
BZ19_2755: AAA domain family protein [K10943]
BZ19_2724: RNA polymerase sigma factor, FliA/WhiG family protein [K02405]
BZ19_1142: RNA polymerase sigma factor, FliA/WhiG family protein [K02405]

Related pathways:
Bacterial chemotaxis; Bacterial secretion system
